Pathway: Nicotinate and nicotinamide metabolism - Dehalococcoides mccartyi DCMB5
KEGG pathway dmd00760
Organism: Dehalococcoides mccartyi DCMB5 (Prokaryotes > Bacteria > Chloroflexota > Dehalococcoides)
Genes are placed on KEGG's reference pathway by orthology. The organism may not use every step.
Class: Metabolism > Metabolism of cofactors and vitamins

## NAD biosynthesis, aspartate => quinolinate => NAD (module M00115, complete in this genome)
(1) L-Aspartate => Iminoaspartate. L-Aspartate + Oxygen <=> Iminoaspartate + Hydrogen peroxide (R00481, EC 1.4.3.16). Catalysed by L-aspartate oxidase: nadB (dcmb_1241).
(2) Iminoaspartate => Quinolinate. Quinolinate + 2 H2O + Orthophosphate <=> Iminoaspartate + Glycerone phosphate (R04292, EC 2.5.1.72). Catalysed by quinolinate synthase: nadA (dcmb_1478).
(3) Quinolinate => Nicotinate D-ribonucleotide. Nicotinate D-ribonucleotide + Diphosphate + CO2 <=> Quinolinate + 5-Phospho-alpha-D-ribose 1-diphosphate (R03348, EC 2.4.2.19). Catalysed by nicotinate-nucleotide pyrophosphorylase (carboxylating): nadC (dcmb_1240).
(4) Nicotinate D-ribonucleotide <=> Deamino-NAD+. ATP + Nicotinate D-ribonucleotide <=> Diphosphate + Deamino-NAD+ (R03005, EC 2.7.7.18). Catalysed by nicotinate-nucleotide adenylyltransferase: nadD (dcmb_3).
(5) Deamino-NAD+ => NAD+. ATP + Deamino-NAD+ + L-Glutamine + H2O <=> AMP + Diphosphate + NAD+ + L-Glutamate (R00257, EC 6.3.5.1). Catalysed by NAD+ synthase (glutamine-hydrolysing): nadE (dcmb_1007).

## Further reactions
* Nicotinate D-ribonucleotide <=> Nicotinate. Nicotinate D-ribonucleotide + Diphosphate + ADP + Orthophosphate <=> Nicotinate + 5-Phospho-alpha-D-ribose 1-diphosphate + ATP + H2O + H+ (R01724, EC 6.3.4.21). Catalysed by nicotinate phosphoribosyltransferase: dcmb_1277.
* Nicotinate D-ribonucleotide => Nicotinate D-ribonucleoside. Nicotinate D-ribonucleotide + H2O <=> Nicotinate D-ribonucleoside + Orthophosphate (R03346, EC 3.1.3.5). Catalysed by 5'/3'-nucleotidase: surE (dcmb_766).
* Deamino-NAD+ => Nicotinate D-ribonucleotide. Deamino-NAD+ + H2O <=> AMP + Nicotinate D-ribonucleotide (R03004, EC 3.6.1.9). Catalysed by nucleoside triphosphate diphosphatase: dcmb_1523.
* NAD+ => Nicotinamide D-ribonucleotide. NAD+ + H2O <=> AMP + Nicotinamide D-ribonucleotide (R00103, EC 3.6.1.9). Catalysed by nucleoside triphosphate diphosphatase: dcmb_1523.
* Nicotinamide D-ribonucleotide <=> NAD+. ATP + Nicotinamide D-ribonucleotide <=> Diphosphate + NAD+ (R00137, EC 2.7.7.18). Catalysed by nicotinate-nucleotide adenylyltransferase: nadD.
* NAD+ => NADP+. ATP + NAD+ <=> ADP + NADP+ (R00104, EC 2.7.1.23). Catalysed by NAD+ kinase: dcmb_469.
* Nicotinamide D-ribonucleotide => Nicotinamide-beta-riboside. Nicotinamide D-ribonucleotide + H2O <=> Nicotinamide-beta-riboside + Orthophosphate (R02323, EC 3.1.3.5). Catalysed by 5'/3'-nucleotidase: surE.

## Modules complete in this genome
* NAD biosynthesis, aspartate => quinolinate => NAD (M00115)
